One subsystem of Path2Models BMID000000141325, a genome-scale metabolic model of Neosartorya fumigata (strain ATCC MYA-4609 / Af293 / CBS 101355 / FGSC A1100): 5 reactions and 6 genes.
The model assigns no subsystems; reactions are grouped by the KEGG pathway of their KEGG reaction, so a group may be only a fragment of its pathway. Arrows are two-way because the pipeline did not curate directions.

- H2O + crotonoyl-CoA(4-) <=> (S)-3-hydroxybutanoyl-CoA(4-) in the intracellular. (S)-3-Hydroxybutanoyl-CoA hydro-lyase (EC 4.2.1.-, 4.2.1.116, 4.2.1.17, 4.2.1.55), encoded by echA. KEGG R03026.
- H(+) + acetoacetyl-CoA(4-) + NADPH <=> (S)-3-hydroxybutanoyl-CoA(4-) + NADP(+) in the intracellular. (S)-3-Hydroxybutanoyl-CoA:NADP+ oxidoreductase (EC 1.1.1.157, 1.1.1.35), encoded by AFUA_4G04410. KEGG R01976.
- H(+) + benzoate + dioxygen + NADPH <=> 4-hydroxybenzoate + H2O + NADP(+) in the intracellular. benzoate,NADPH:oxygen oxidoreductase (4-hydroxylating) (EC 1.14.13.12), encoded by AFUA_2G15230. KEGG R01295.
- CoA + acetoacetyl-CoA(4-) <=> 2 acetyl-CoA(4-) in the intracellular. Acetyl-CoA:acetyl-CoA C-acetyltransferase (EC 2.3.1.16, 2.3.1.9), encoded by erg10 or erg10B. KEGG R00238.
- 2 H(+) + cis,cis-muconate <=> catechol + dioxygen in the intracellular. Catechol:oxygen 1,2-oxidoreductase(decyclizing) (EC 1.13.11.1), encoded by AFUA_2G02910. KEGG R00817.

Subsystem: Benzoate degradation